beta-Alanine metabolism in Escherichia coli MS 21-1
Subsystem of Escherichia_15 (cgj-tang/MAMBO_MCMC_run), a genome-scale metabolic model of Escherichia coli MS 21-1. It holds 8 reactions and 12 genes.
The model file names no subsystems; reactions are grouped by the subsystem or pathway that their identifiers have in BiGG, VMH, KEGG or MetaCyc, so a group may be only a fragment of its pathway.

- H2O + N-Acetyl-beta-alanine <-> Acetate + beta-Alanine in the cytosol_0. N-Acetyl-beta-alanine amidohydrolase (EC 3.5.1.21), encoded by fig|749527.3.peg.2619.
- 2-Oxoglutarate + beta-Alanine <-> L-Glutamate + 3-Oxopropanoate in the cytosol_0. beta alanine 2 oxoglutarate aminotransferase (EC 2.6.1.19, 2.6.1.55), encoded by fig|749527.3.peg.4516.
- NAD + Hydracrylic acid <-> NADH + H+ + 3-Oxopropanoate in the cytosol_0. 3-hydroxypropanoate:NAD+ oxidoreductase (EC 1.1.1.59), encoded by fig|749527.3.peg.4581.
- NADH + 2 H+ + beta-Alanine <-> H2O + NAD + 3-Aminopropanal in the cytosol_0. 3 aminopropanal NAD oxidoreductase (EC 1.2.1.-, 1.2.1.19, 1.2.1.3), encoded by fig|749527.3.peg.3781.
- ATP + beta-Alanine + Pantoate -> PPi + AMP + 2 H+ + PAN in the cytosol_0. Pantoate beta alanine ligase AMP forming (EC 6.3.2.1), encoded by fig|749527.3.peg.3239.
- 3-Hydroxypropanoyl-CoA <-> H2O + Acrylyl-CoA in the cytosol_0. 3-Hydroxypropionyl-CoA hydro-lyase (EC 4.2.1.116, 4.2.1.17), encoded by ((fig|749527.3.peg.1683) or (fig|749527.3.peg.4447)) or (fig|749527.3.peg.787).
- beta-Alanyl-CoA <-> NH3 + Acrylyl-CoA in the cytosol_0. beta alanyl CoA ammonia lyase acryloyl CoA forming (EC 4.3.1.6), encoded by fig|749527.3.peg.1964.
- L-Aspartate + H+ -> CO2 + beta-Alanine in the cytosol_0. L aspartate 1 carboxy lyase beta alanine forming (EC 4.1.1.11, 4.1.1.15), encoded by (fig|749527.3.peg.3235) or (fig|749527.3.peg.4636) or (fig|749527.3.peg.1826).

Genes: fig|749527.3.peg.2619, fig|749527.3.peg.1683, fig|749527.3.peg.4447, fig|749527.3.peg.787, fig|749527.3.peg.4516, fig|749527.3.peg.1964, fig|749527.3.peg.4581, fig|749527.3.peg.3235, fig|749527.3.peg.4636, fig|749527.3.peg.1826, fig|749527.3.peg.3781, fig|749527.3.peg.3239